One subsystem of Bacillus timonensis JC401 (AlGepe/BioDataAnalysis), a genome-scale metabolic model of Peptoniphilus timonensis JC401: 5 reactions and 7 genes.

1. alanyl aminopeptidase (cys-gly), EC 3.4.11.1
   H2O + L-cysteinylglycine → Glycine + L-cysteine  (cytosol)
   Genes: g.23344.CDS.1177 or g.23344.CDS.2183 or g.23344.CDS.4573 or g.23344.CDS.1048 or g.23344.CDS.4635

2. 5-Oxoproline amidohydrolase (ATP-hydrolysing) (ir), EC 3.5.2.9
   2 H2O + ATP + 5-oxoprolinate → H+ + phosphate + L-glutamate(1-) + ADP  (cytosol)
   Genes: g.23344.CDS.2504

3. (5-Glutamyl)-peptide:amino-acid 5-glutamyltransferase, EC 2.3.2.2
   L-glutamate(1-) + L-3-Cyanoalanine ⇌ H2O + gamma-Glutamyl-beta-cyanoalanine  (cytosol)
   Genes: g.23344.CDS.2180

4. (5-Glutamyl)-peptide:amino-acid 5-glutamyltransferase, EC 2.3.2.2
   H+ + L-glutamate(1-) + L-3-Cyanoalanine → H2O + CO2 + gamma-Glutamyl-3-aminopropiononitrile  (cytosol)
   Genes: g.23344.CDS.2180

5. Gamma-glutamyltransferase, EC 2.3.2.2
   L-glutamate(1-) + L-cysteinylglycine → H2O + Reduced glutathione  (cytosol)
   Genes: g.23344.CDS.2180

Subsystem: Glutathione metabolism